SRR22360842_bin.8 (ParkinsonLab/Chicken_microbiome): genome-scale metabolic model of an organism or community that the file does not name
File Merdibacter_merdipullorum_corn_gapFilled_adapted.xml in the GitHub repository ParkinsonLab/Chicken_microbiome.
SRR22360842_bin.8_corn_absorbed_2fibre_gapFilled-adapt

The model has 957 reactions, 927 metabolites and 180 genes. Metabolites by compartment: cytosol 788, extracellular space 135, periplasm 4.

Subsystems (reactions, genes):
- Reactions with no subsystem: 415, 37
- Exchange and demand reactions: 137, 0
- methylglyoxal degradation III: 26, 3
- anteiso-branched-chain fatty acid biosynthesis: 25, 4
- odd iso-branched-chain fatty acid biosynthesis: 25, 4
- even iso-branched-chain fatty acid biosynthesis: 25, 4
- heterolactic fermentation: 23, 7
- streptorubin B biosynthesis: 23, 2
- mycolate biosynthesis: 23, 3
- L-isoleucine degradation I: 22, 4
- palmitate biosynthesis II (type II fatty acid synthase): 22, 3
- cis-vaccenate biosynthesis: 22, 3
- stearate biosynthesis II (bacteria and plants): 22, 3
- palmitoleate biosynthesis I (from (5Z)-dodec-5-enoate): 22, 3
- fatty acid elongation -- saturated: 21, 2
- (5Z)-dodecenoate biosynthesis I: 21, 2
- 8-amino-7-oxononanoate biosynthesis I: 21, 2
- gondoate biosynthesis (anaerobic): 21, 2
- oleate biosynthesis IV (anaerobic): 21, 2
- (5Z)-dodecenoate biosynthesis II: 21, 2
- oleate beta-oxidation: 20, 4
- platensimycin biosynthesis: 20, 4
- L-valine degradation II: 20, 4
- 3-methylbutanol biosynthesis (engineered): 20, 4
- butanol and isobutanol biosynthesis (engineered): 20, 4
- guanine and guanosine salvage II: 19, 3
- fatty acid beta-oxidation I: 19, 3
- ethylbenzene degradation (anaerobic): 19, 3
- 4-ethylphenol degradation (anaerobic): 19, 3
- benzoyl-CoA biosynthesis: 19, 3
- androstenedione degradation: 19, 3
- cholesterol degradation to androstenedione I (cholesterol oxidase): 19, 3
- cholesterol degradation to androstenedione II (cholesterol dehydrogenase): 19, 3
- sitosterol degradation to androstenedione: 19, 3
- fatty acid salvage: 19, 3
- 4-oxopentanoate degradation: 19, 3
- androstenedione degradation II (anaerobic): 19, 3
- adenine and adenosine salvage III: 18, 3
- guanine and guanosine salvage: 18, 3
- acetylene degradation: 18, 4
- ethanolamine utilization: 18, 4
- (S)-propane-1,2-diol degradation: 18, 4
- ethanol degradation I: 17, 3
- L-tryptophan degradation V (side chain pathway): 17, 3
- pyruvate fermentation to ethanol I: 17, 3
- pyruvate fermentation to ethanol II: 17, 3
- pyruvate fermentation to ethanol III: 17, 3
- ethanol degradation II: 17, 3
- pyruvate fermentation to isobutanol (engineered): 17, 3
- palmitate biosynthesis I (type I fatty acid synthase): 17, 4
- alpha-tomatine degradation: 15, 1
- adenine and adenosine salvage I: 15, 3
- PWY-8440: 15, 2
- peptidoglycan recycling I: 14, 5
- PEPTIDOGLYCANSYN-PWY2: 14, 9
- 8-amino-7-oxononanoate biosynthesis IV: 14, 1
- purine ribonucleosides degradation: 13, 2
- inosine 5'-phosphate degradation: 13, 2
- xanthine and xanthosine salvage: 13, 3
- fatty acid biosynthesis initiation I: 12, 2
- gluconeogenesis I: 11, 6
- TCA cycle IV (2-oxoglutarate decarboxylase): 11, 3
- L-methionine biosynthesis I: 11, 3
- starch biosynthesis: 11, 4
- guanosine nucleotides degradation III: 11, 1
- adenine and adenosine salvage V: 11, 1
- salinosporamide A biosynthesis: 11, 1
- fluoroacetate and fluorothreonine biosynthesis: 11, 1
- purine deoxyribonucleosides degradation I: 11, 1
- adenosine nucleotides degradation II: 11, 1
- poly(glycerol phosphate) wall teichoic acid biosynthesis: 11, 2
- UDP-N-acetylmuramoyl-pentapeptide biosynthesis II (lysine-containing): 10, 7
- UDP-N-acetylmuramoyl-pentapeptide biosynthesis I (meso-diaminopimelate containing): 10, 7
- glycogen degradation I: 10, 4
- glycogen biosynthesis I (from ADP-D-Glucose): 10, 3
- adenine salvage: 9, 2
- glycolysis III (from glucose): 9, 4
- glycolysis I (from glucose 6-phosphate): 9, 4
- glycolysis II (from fructose 6-phosphate): 9, 4
- glycogen degradation II: 9, 3
- chitin degradation II (Vibrio): 8, 2
- chitin degradation III (Serratia): 8, 2
- peptidoglycan recycling II: 8, 2
- Dummy subsystem: 8, 2
- partial TCA cycle (obligate autotrophs): 8, 2
- methylaspartate cycle: 8, 2
- TCA cycle V (2-oxoglutarate synthase): 8, 2
- TCA cycle VII (acetate-producers): 8, 2
- TCA cycle VI (Helicobacter): 8, 2
- TCA cycle I (prokaryotic): 8, 2
- UDP-N-acetylmuramoyl-pentapeptide biosynthesis III (meso-diaminopimelate containing): 8, 5
- glucosylglycerol biosynthesis: 8, 3
- PWY-8279: 8, 2
- stearate biosynthesis IV: 8, 2
- reductive TCA cycle I: 7, 1
- glycogen biosynthesis III (from alpha-maltose 1-phosphate): 7, 1
- adenine and adenosine salvage II: 6, 3
- pyruvate fermentation to butanol I: 6, 5
- sucrose degradation II (sucrose synthase): 6, 2
- UDP-alpha-D-glucose biosynthesis I: 6, 2
- pentose phosphate pathway (non-oxidative branch) II: 6, 2
- L-cysteine biosynthesis III (from L-homocysteine): 6, 3
- 1,3-propanediol biosynthesis (engineered): 6, 2
- L-leucine biosynthesis: 6, 2
- pyrimidine deoxyribonucleotides de novo biosynthesis II: 6, 2
- L-isoleucine biosynthesis I (from threonine): 5, 2
- Bifidobacterium shunt: 5, 3
- BIFIDOSHUNT2: 5, 3
- L-cysteine biosynthesis I: 5, 3
- dTDP-L-rhamnose biosynthesis: 5, 1
- glucose and glucose-1-phosphate degradation: 5, 1
- sucrose degradation IV (sucrose phosphorylase): 5, 1
- GDP-glucose biosynthesis: 5, 1
- streptomycin biosynthesis: 5, 1
- D-galactose degradation I (Leloir pathway): 5, 1
- CDP-6-deoxy-D-gulose biosynthesis: 5, 1
- Calvin-Benson-Bassham cycle: 5, 2
- formaldehyde assimilation II (assimilatory RuMP Cycle): 5, 1
- L-histidine biosynthesis: 5, 5
- L-arginine biosynthesis II (acetyl cycle): 5, 5
- L-arginine biosynthesis III (via N-acetyl-L-citrulline): 5, 5
- guanosine ribonucleotides de novo biosynthesis: 5, 2
- tRNA charging: 5, 4
- peptidoglycan maturation (meso-diaminopimelate containing): 5, 2
- (aminomethyl)phosphonate degradation: 4, 2
- glyphosate degradation III: 4, 2
- purine nucleobases degradation II (anaerobic): 4, 3
- L-lysine biosynthesis I: 4, 4
- L-lysine biosynthesis II: 4, 4
- THRBIOSYN-GS: 4, 3
- L-methionine degradation II: 4, 2
- dimethyl sulfide biosynthesis from methionine: 4, 2
- coenzyme B biosynthesis: 4, 1
- L-lysine biosynthesis V: 4, 1
- ethylene glycol biosynthesis (engineered): 4, 2
- erythritol biosynthesis I: 4, 2
- UMP biosynthesis I: 4, 3
- UMP biosynthesis II: 4, 3
- UMP biosynthesis III: 4, 3
- sedoheptulose bisphosphate bypass: 4, 1
- L-valine degradation I: 4, 2
- pyrimidine deoxyribonucleotides biosynthesis from CTP: 4, 2
- ethylene glycol degradation: 4, 1
- L-lactaldehyde degradation (anaerobic): 4, 1
- FUCDEGRA-NP: 4, 1
- peptidoglycan cross-bridge biosynthesis IV (Weissella viridescens): 4, 3
- beta-D-glucuronide and D-glucuronate degradation: 4, 1
- iso-bile acids biosynthesis I: 4, 2
- bile acids 3-O-epimerization: 4, 2
- adenosine deoxyribonucleotides de novo biosynthesis II: 4, 1
- guanosine deoxyribonucleotides de novo biosynthesis II: 4, 1
- UTP and CTP de novo biosynthesis: 3, 2
- L-threonine degradation I: 3, 2
- L-lysine fermentation to acetate and butanoate: 3, 4
- (S)-lactate fermentation to propanoate, acetate and hydrogen: 3, 2
- mevalonate pathway II (archaea): 3, 3
- isoprene biosynthesis II (engineered): 3, 3
- mevalonate pathway I: 3, 3
- ammonia assimilation cycle III: 3, 1
- L-glutamine biosynthesis I: 3, 1
- ammonia assimilation cycle II: 3, 1
- L-aspartate degradation II (aerobic): 3, 1
- L-aspartate degradation III (anaerobic): 3, 1
- ppGpp biosynthesis: 3, 1
- UDP-N-acetyl-D-glucosamine biosynthesis I: 3, 2
- L-lysine biosynthesis III: 3, 3
- L-lysine biosynthesis VI: 3, 3
- L-homocysteine biosynthesis: 3, 3
- S-methyl-5-thio-alpha-D-ribose 1-phosphate degradation II: 3, 3
- S-methyl-5-thio-alpha-D-ribose 1-phosphate degradation III: 3, 3
- formaldehyde assimilation I (serine pathway): 3, 2
- Entner-Doudoroff pathway III (semi-phosphorylative): 3, 2
- chitin derivatives degradation: 3, 2
- reductive acetyl coenzyme A pathway I (homoacetogenic bacteria): 3, 2
- formate assimilation into 5,10-methylenetetrahydrofolate: 3, 2
- folate transformations I: 3, 2
- reductive glycine pathway of autotrophic CO2 fixation: 3, 2
- LWP-GS: 3, 2
- 2'-deoxy-alpha-D-ribose 1-phosphate degradation: 3, 2
- L-alanine biosynthesis I: 3, 1
- L-leucine degradation I: 3, 1
- L-isoleucine biosynthesis II: 3, 1
- L-isoleucine biosynthesis III: 3, 1
- L-isoleucine biosynthesis IV: 3, 1
- L-isoleucine biosynthesis V: 3, 1
- L-leucine degradation IV (Stickland reaction): 3, 1
- L-valine degradation III (oxidative Stickland reaction): 3, 1
- PWY-8184: 3, 1
- L-leucine degradation V (oxidative Stickland reaction): 3, 1
- L-valine biosynthesis: 3, 1
- L-threonine biosynthesis: 3, 2
- pyrimidine deoxyribonucleosides degradation: 3, 1
- pyrimidine deoxyribonucleotide phosphorylation: 3, 2
- tetrapyrrole biosynthesis I (from glutamate): 3, 3
- L-ornithine biosynthesis I: 3, 3
- phosphopantothenate biosynthesis I: 3, 1
- siroheme biosynthesis: 3, 1
- factor 430 biosynthesis: 3, 1
- cob(II)yrinate a,c-diamide biosynthesis II (late cobalt incorporation): 3, 1
- cob(II)yrinate a,c-diamide biosynthesis I (early cobalt insertion): 3, 1
- thiamine salvage IV (yeast): 3, 2
- L-ascorbate biosynthesis VI (engineered pathway): 3, 1
- thioredoxin pathway: 3, 1
- biotin-carboxyl carrier protein assembly: 3, 1
- 3-hydroxypropanoate cycle: 3, 1
- glyoxylate assimilation: 3, 1
- peptidoglycan cross-bridge biosynthesis I (S. aureus): 3, 5
- L-methionine degradation I (to L-homocysteine): 2, 2
- S-adenosyl-L-methionine cycle II: 2, 2
- S-adenosyl-L-methionine salvage I: 2, 2
- S-adenosyl-L-methionine biosynthesis: 2, 2
- PWY-6151-GS: 2, 2
- lactate fermentation to acetate, CO2 and hydrogen (Desulfovibrionales): 2, 2
- L-carnitine degradation III: 2, 2
- L-malate degradation II: 2, 2
- sulfoacetaldehyde degradation I: 2, 2
- sulfolactate degradation II: 2, 2
- acetoacetate degradation (to acetyl CoA): 2, 3
- pyruvate fermentation to butanoate: 2, 3
- L-glutamate degradation V (via hydroxyglutarate): 2, 3
- polyhydroxybutanoate biosynthesis: 2, 3
- glutaryl-CoA degradation: 2, 3
- ethylmalonyl-CoA pathway: 2, 3
- pyruvate fermentation to acetone: 2, 3
- pyruvate fermentation to hexanol (engineered): 2, 3
- isopropanol biosynthesis (engineered): 2, 3
- pyruvate fermentation to butanol II (engineered): 2, 3
- (R)- and (S)-3-hydroxybutanoate biosynthesis (engineered): 2, 3
- 2-methylpropene degradation: 2, 3
- methyl tert-butyl ether degradation: 2, 3
- 2-deoxy-D-ribose degradation II: 2, 3
- PWY-8425: 2, 3
- dipicolinate biosynthesis: 2, 2
- CMP phosphorylation: 2, 2
- pyruvate fermentation to lactate: 2, 1
- PWY-8086-GS: 2, 1
- glycine biosynthesis IV: 2, 1
- L-threonine degradation IV: 2, 1
- mannitol degradation I: 2, 1
- N-acetylglucosamine degradation I: 2, 1
- S-(6-hydroxy-4-methylhexan-4-yl)-L-cysteinylglycine degradation: 2, 2
- sucrose degradation III (sucrose invertase): 2, 1
- CDP-diacylglycerol biosynthesis II: 2, 1
- CDP-diacylglycerol biosynthesis I: 2, 1
- CDP-diacylglycerol biosynthesis III: 2, 1
- PRPP biosynthesis: 2, 1
- 5-aminoimidazole ribonucleotide biosynthesis I: 2, 2
- 5-aminoimidazole ribonucleotide biosynthesis II: 2, 2
- urea cycle: 2, 2
- L-arginine biosynthesis IV (archaebacteria): 2, 2
- inosine-5'-phosphate biosynthesis I: 2, 1
- IMPSYN-HIGH-HCO3: 2, 1
- putrescine degradation I: 2, 1
- L-lysine degradation I: 2, 1
- L-lysine degradation X: 2, 1
- N10-formyl-tetrahydrofolate biosynthesis: 2, 1
- formaldehyde oxidation VII (THF pathway): 2, 1
- choline biosynthesis III: 2, 1
- phosphatidylcholine biosynthesis I: 2, 1
- type IV lipoteichoic acid biosynthesis (S. pneumoniae): 2, 1
- cell-surface glycoconjugate-linked phosphocholine biosynthesis: 2, 1
- fructose degradation: 2, 2
- pyrimidine deoxyribonucleotides de novo biosynthesis III: 2, 1
- pyrimidine deoxyribonucleotides de novo biosynthesis I: 2, 1
- glycerol degradation III: 2, 1
- 1,2-propanediol biosynthesis from lactate (engineered): 2, 1
- m-cresol degradation: 2, 1
- 1,3-dimethylbenzene degradation to 3-methylbenzoate: 2, 1
- 1,4-dimethylbenzene degradation to 4-methylbenzoate: 2, 1
- 3-chlorotoluene degradation II: 2, 1
- 2,5-xylenol and 3,5-xylenol degradation: 2, 1
- toluene degradation to benzoate: 2, 1
- thiamine diphosphate biosynthesis II (Bacillus): 2, 1
- thiamine diphosphate biosynthesis I (E. coli): 2, 1
- thiamine diphosphate biosynthesis III (Staphylococcus): 2, 1
- lactose and galactose degradation I: 2, 1
- 2FLHYD: 2, 1
- candicidin biosynthesis: 2, 0
- L-asparagine biosynthesis III (tRNA-dependent): 2, 1
- ISOBILE-BIOSYN: 2, 2
- glycolate and glyoxylate degradation I: 1, 1
- methylgallate degradation: 1, 1
- protocatechuate degradation I (meta-cleavage pathway): 1, 1
- glycine betaine degradation I: 1, 1
- glycine betaine degradation III: 1, 1
- L-serine degradation: 1, 1
- gallate degradation III (anaerobic): 1, 1
- acetate and ATP formation from acetyl-CoA I: 1, 1
- pyruvate fermentation to acetate II: 1, 1
- L-alanine degradation II (to D-lactate): 1, 1
- L-alanine biosynthesis II: 1, 1
- PWY-8189: 1, 1
- type I lipoteichoic acid biosynthesis (S. aureus): 1, 1
- glyoxylate cycle: 1, 1
- L-homoserine biosynthesis: 1, 1
- ectoine biosynthesis: 1, 1
- spermidine biosynthesis II: 1, 1
- norspermidine biosynthesis: 1, 1
- grixazone biosynthesis: 1, 1
- L-methionine biosynthesis IV: 1, 1
- cremeomycin biosynthesis: 1, 1
- PWY-6559-2: 1, 1
- L-asparagine biosynthesis I: 1, 1
- L-asparagine biosynthesis II: 1, 1
- phenylacetate degradation I (aerobic): 1, 2
- benzoyl-CoA degradation I (aerobic): 1, 2
- 3-oxoadipate degradation: 1, 2
- 4-methylcatechol degradation (ortho cleavage): 1, 2
- adipate biosynthesis: 1, 2
- adipate degradation: 1, 2
- glycerol degradation I: 1, 1
- folate polyglutamylation: 1, 1
- 2-deoxy-D-ribose degradation I: 1, 1
- adenosine ribonucleotides de novo biosynthesis: 1, 1
- aminopropanol phosphate biosynthesis II: 1, 1
- L-threonine degradation III (to methylglyoxal): 1, 1
- L-threonine degradation II: 1, 1
- photorespiration II: 1, 1
- myo-inositol degradation I: 1, 1
- purine nucleobases degradation I (anaerobic): 1, 1
- tetrahydrofolate salvage from 5,10-methenyltetrahydrofolate: 1, 1
- L-glutamate degradation IX (via 4-aminobutanoate): 1, 1
- taurine biosynthesis I: 1, 1
- GDP-mannose biosynthesis: 1, 1
- beta-(1,4)-mannan degradation: 1, 1
- beta-1,4-D-mannosyl-N-acetyl-D-glucosamine degradation: 1, 1
- CMP-legionaminate biosynthesis I: 1, 1
- purine deoxyribonucleosides salvage: 1, 1
- 3-dehydroquinate biosynthesis I: 1, 1
- tetrapyrrole biosynthesis II (from glycine): 1, 1
- galactitol degradation: 1, 0
- N-acetyl-D-galactosamine degradation: 1, 0
- D-galactosamine and N-acetyl-D-galactosamine degradation: 1, 0
- L-arginine degradation II (AST pathway): 1, 1
- di-trans,poly-cis-undecaprenyl phosphate biosynthesis: 1, 1
- methylerythritol phosphate pathway I: 1, 1
- methylerythritol phosphate pathway II: 1, 1
- molybdenum cofactor biosynthesis: 1, 2
- arsenate detoxification III (mycothiol): 1, 4
- arsenate detoxification II: 1, 4
- roxarsone degradation I: 1, 4
- arsenate detoxification I: 1, 4
- mycobactin biosynthesis: 1, 1
- mupirocin biosynthesis: 1, 1
- bryostatin biosynthesis: 1, 1
- pederin biosynthesis: 1, 1
- PWY-8438: 1, 1
- queuosine biosynthesis: 1, 1
- queuosine biosynthesis III (queuosine salvage): 1, 1
- acyl-[acyl-carrier protein] thioesterase pathway: 1, 1
- palmitoleate biosynthesis II (plants and bacteria): 1, 1
- bacterial bioluminescence: 1, 1
- mycobacterial sulfolipid biosynthesis: 1, 1
- glutaminyl-tRNAgln biosynthesis via transamidation: 1, 1
- enterobacterial common antigen biosynthesis: 1, 1
- H. pylori 26695 O-antigen biosynthesis: 1, 1
- Escherichia coli serotype O:86 O antigen biosynthesis: 1, 1
- Escherichia coli serotype O:104 O antigen biosynthesis: 1, 1
- poly(ribitol phosphate) wall teichoic acid biosynthesis I (B. subtilis): 1, 1
- poly(ribitol phosphate) wall teichoic acid biosynthesis II (S. aureus): 1, 1
- poly(3-O-beta-D-glucopyranosyl-N-acetylgalactosamine 1-phosphate) wall teichoic acid biosynthesis: 1, 1
- Escherichia coli serotype O:9a O antigen biosynthesis: 1, 1
- Salmonella enterica serotype O:54 O antigen biosynthesis: 1, 1
- Escherichia coli serotype O:77/Salmonella enterica serotype O:6,14 O antigen biosynthesis: 1, 1
- Salmonella enterica serotype O:18 O antigen biosynthesis: 1, 1
- Escherichia coli serotype O:85/Salmonella enterica serotype O:17 O antigen biosynthesis: 1, 1
- Salmonella enterica serotype O:6,7 O antigen biosynthesis: 1, 1
- Escherichia coli serotype O:15 O antigen biosynthesis: 1, 1
- Escherichia coli serotype O:7 O antigen biosynthesis: 1, 1
- Escherichia coli serotype O:8 O antigen biosynthesis: 1, 1
- Escherichia coli serotype O:55/Salmonella enterica serotype O:50 O antigen biosynthesis: 1, 1
- Escherichia coli serotype O:56 O antigen biosynthesis: 1, 1
- Escherichia coli serotype O:107 O antigen biosynthesis: 1, 1
- Escherichia coli serotype O:117 O antigen biosynthesis: 1, 1
- Escherichia coli serotype O:111/Salmonella enterica serotype O:35 O antigen biosynthesis: 1, 1
- Escherichia coli serotype O:128 O antigen biosynthesis: 1, 1
- Escherichia coli serotype O:157/Salmonella enterica serotype O:30 O antigen biosynthesis: 1, 1
- Escherichia coli serotype O:152 O antigen biosynthesis: 1, 1
- Salmonella enterica serotype O:13 O antigen biosynthesis: 1, 1
- Escherichia coli serotype O:127 O antigen biosynthesis: 1, 1
- Shigella boydii serotype 6 O antigen biosynthesis: 1, 1
- Escherichia coli serotype O:169 O antigen biosynthesis: 1, 1
- Escherichia coli serotype O:183/Shigella boydii serotype O:10 O antigen biosynthesis: 1, 1
- Escherichia coli serotype O:21/Salmonella enterica serotype O:38 O antigen biosynthesis: 1, 1
- Salmonella enterica serotype O:39 O antigen biosynthesis: 1, 1
- Escherichia coli serotype O:1B/Salmonella enterica serotype O:42 O antigen biosynthesis: 1, 1
- Escherichia coli serotype O:71/Salmonella enterica serotype O:28ac O antigen biosynthesis: 1, 1
- Escherichia coli serotype O:51/Salmonella enterica serotype O:57 O antigen biosynthesis: 1, 1
- Escherichia coli serotype O:177 O antigen biosynthesis: 1, 1
- Escherichia coli serotype O:9 O antigen biosynthesis: 1, 1
- Escherichia coli serotype O:2 O antigen biosynthesis: 1, 1
- Escherichia coli serotype O:50 O antigen biosynthesis: 1, 1
- Escherichia coli serotype O:149/Shigella boydii serotype O1 O antigen biosynthesis: 1, 1
- Escherichia coli serotype O:52 O antigen biosynthesis: 1, 1
- Escherichia coli serotype O:49 O antigen biosynthesis: 1, 1
- L-malate degradation I: 1, 1
- peptidoglycan cross-bridge biosynthesis III (Enterococcus faecalis): 1, 3
- dimethylsulfoniopropanoate biosynthesis III (algae and phytoplankton): 1, 1
- ethylene biosynthesis III (microbes): 1, 1
- inulin degradation: 1, 1
- L-sorbose degradation: 1, 1
- D-sorbitol degradation II: 1, 1
- (1,4)-beta-D-xylan degradation: 1, 1
- trehalose biosynthesis V: 1, 1

Biomass reaction Bacterial Gram-negative biomass reaction: 34.9229 H2O + 40.1655 ATP + 0.145888 L-Methionine + 0.00394667 S-Adenosyl-L-methionine + 0.00394667 NAD + 0.00394667 NADP + 0.204843 L-Serine + 0.00394667 CoA + 0.249808 L-Glutamate + 0.249808 L-Glutamine + 0.487626 L-Alanine + 0.136423 UTP + 0.203371 GTP + 0.32575 L-Lysine + 0.228825 L-Aspartate + 0.228825 L-Asparagine + 0.00394667 TPP + 0.240815 L-Threonine + 0.581554 Glycine + 0.0869334 L-Cysteine + 0.00394667 Tetrahydrofolate + 0.00394667 10-Formyltetrahydrofolate + 0.280785 L-Arginine + 0.427672 L-Leucine + 0.00394667 Putrescine + 0.401692 L-Valine + 0.126317 CTP + 0.275789 L-Isoleucine + 0.0137989 Bactoprenyl diphosphate + 0.00394667 Heme + 0.00729432 Mn2+ + 0.00729432 Zn2+ + 0.0899311 L-Histidine + 0.209839 L-Proline + 0.00729432 Co2+ + 0.00729432 fe3 + 0.00394667 ACP + 0.00729432 Ca2+ + 0.00729432 Cu2+ + 0.00729432 Fe2+ + 0.00729432 K+ + 0.00394667 GSH + 0.00729432 Cl- + 0.00729432 Mg + 0.0246833 dATP + 0.025486 dCTP + 0.025486 dGTP + 0.0246833 TTP + 0.175865 L-Phenylalanine + 0.0539586 L-Tryptophan + 0.1309 L-Tyrosine + 0.00729432 Sulfate + 0.00394667 FAD + 0.00394667 Spermidine + 0.00394667 5-Methyltetrahydrofolate + 0.00394667 Pyridoxal phosphate + 0.00394667 Riboflavin + 0.00394667 Calomide + 0.00394667 Siroheme + 0.0104045 Phosphatidylglycerol dioctadecanoyl + 0.0104045 Stearoylcardiolipin (B. subtilis) + 0.0104045 Diisoheptadecanoylphosphatidylglycerol + 0.0104045 Isoheptadecanoylcardiolipin (B. subtilis) + 0.0104045 Dianteisoheptadecanoylphosphatidylglycerol + 0.0104045 Anteisoheptadecanoylcardiolipin (B. subtilis) + 0.0104045 phosphatidylethanolamine dioctadecanoyl + 0.0104045 Dianteisoheptadecanoylphosphatidylethanolamine + 0.0104045 Diisoheptadecanoylphosphatidylethanolamine + 0.0137989 core oligosaccharide lipid A + 0.0137989 Peptidoglycan polymer (n subunits) => 40 H+ + 40 ADP + 39.9927 Phosphate + 0.731926 PPi + 0.00394667 apo-ACP + 0.00394667 Dimethylbenzimidazole + 0.00394667 Cobinamide + 0.0137989 Peptidoglycan polymer (n-1 subunits) + Biomass